# Fatty acid metabolism - Helicobacter felistomachi
KEGG pathway hfi01212
Organism: Helicobacter felistomachi (Prokaryotes > Bacteria > Campylobacterota > Helicobacter)
The steps and any description are KEGG's general ones. This genome's genes are matched to them by orthology.
Only part of this genome's gene assignments is listed here.
Class: Pathway map

[Fatty acid biosynthesis, initiation (module M00082, partly present)]
(1) Acetyl-CoA => Malonyl-CoA. ATP + Acetyl-CoA + HCO3- <=> ADP + Orthophosphate + Malonyl-CoA (R00742, EC 6.4.1.2). Catalysed by acetyl-CoA carboxylase, biotin carboxylase subunit: accC_1 (NHP21005_05020), accC_2 (NHP21005_12320); acetyl-CoA carboxylase carboxyl transferase subunit beta: accD (NHP21005_17400); acetyl-CoA carboxylase biotin carboxyl carrier protein: accB (NHP21005_05030).
(2) Malonyl-CoA => Malonyl-[acyl-carrier protein]. Malonyl-CoA + Acyl-carrier protein <=> CoA + Malonyl-[acyl-carrier protein] (R01626, EC 2.3.1.39). Catalysed by [acyl-carrier-protein] S-malonyltransferase: fabD (NHP21005_18540).
(3) From the substrate of step 1: Acetyl-CoA => Acetyl-[acyl-carrier protein]. Reaction R01624.
(4) Acetyl-[acyl-carrier protein] + Malonyl-[acyl-carrier protein] => Acetoacetyl-[acp]. Acetyl-[acyl-carrier protein] + Malonyl-[acyl-carrier protein] <=> Acetoacetyl-[acp] + CO2 + Acyl-carrier protein (R04355, EC 2.3.1.179). Catalysed by 3-oxoacyl-[acyl-carrier-protein] synthase II: fabB (NHP21005_10620).
Alternative to steps 3-4: Acetyl-CoA + Malonyl-[acyl-carrier protein] => Acetoacetyl-[acp]. Acetyl-CoA + Malonyl-[acyl-carrier protein] <=> Acetoacetyl-[acp] + CoA + CO2 (R10707, EC 2.3.1.180). Catalysed by 3-oxoacyl-[acyl-carrier-protein] synthase III: fabH (NHP21005_14620).

[Further reactions]
Acetoacetyl-[acp] => (3R)-3-Hydroxybutanoyl-[acyl-carrier protein]. (3R)-3-Hydroxybutanoyl-[acyl-carrier protein] + NADP+ <=> Acetoacetyl-[acp] + NADPH + H+ (R04533, EC 1.1.1.100). Catalysed by 3-oxoacyl-[acyl-carrier protein] reductase: fabG (NHP21005_10640).
(3R)-3-Hydroxybutanoyl-[acyl-carrier protein] => But-2-enoyl-[acyl-carrier protein]. (3R)-3-Hydroxybutanoyl-[acyl-carrier protein] <=> But-2-enoyl-[acyl-carrier protein] + H2O (R04428, EC 4.2.1.59). Catalysed by 3-hydroxyacyl-[acyl-carrier-protein] dehydratase: fabZ (NHP21005_07340).
Butyryl-[acp] + Malonyl-[acyl-carrier protein] => 3-Oxohexanoyl-[acp]. Butyryl-[acp] + Malonyl-[acyl-carrier protein] <=> 3-Oxohexanoyl-[acp] + CO2 + Acyl-carrier protein (R04952, EC 2.3.1.179). Catalysed by 3-oxoacyl-[acyl-carrier-protein] synthase II: fabB.
3-Oxohexanoyl-[acp] => (3R)-3-Hydroxyhexanoyl-[acyl-carrier protein]. (3R)-3-Hydroxyhexanoyl-[acyl-carrier protein] + NADP+ <=> 3-Oxohexanoyl-[acp] + NADPH + H+ (R04953, EC 1.1.1.100). Catalysed by 3-oxoacyl-[acyl-carrier protein] reductase: fabG.
(3R)-3-Hydroxyhexanoyl-[acyl-carrier protein] => trans-Hex-2-enoyl-[acp]. (3R)-3-Hydroxyhexanoyl-[acyl-carrier protein] <=> trans-Hex-2-enoyl-[acp] + H2O (R04954, EC 4.2.1.59). Catalysed by 3-hydroxyacyl-[acyl-carrier-protein] dehydratase: fabZ.
Hexanoyl-[acp] + Malonyl-[acyl-carrier protein] => 3-Oxooctanoyl-[acp]. Hexanoyl-[acp] + Malonyl-[acyl-carrier protein] <=> 3-Oxooctanoyl-[acp] + CO2 + Acyl-carrier protein (R04957, EC 2.3.1.179). Catalysed by 3-oxoacyl-[acyl-carrier-protein] synthase II: fabB.
3-Oxooctanoyl-[acp] => (3R)-3-Hydroxyoctanoyl-[acyl-carrier protein]. (3R)-3-Hydroxyoctanoyl-[acyl-carrier protein] + NADP+ <=> 3-Oxooctanoyl-[acp] + NADPH + H+ (R04536, EC 1.1.1.100). Catalysed by 3-oxoacyl-[acyl-carrier protein] reductase: fabG.
(3R)-3-Hydroxyoctanoyl-[acyl-carrier protein] => trans-Oct-2-enoyl-[acp]. (3R)-3-Hydroxyoctanoyl-[acyl-carrier protein] <=> trans-Oct-2-enoyl-[acp] + H2O (R04537, EC 4.2.1.59). Catalysed by 3-hydroxyacyl-[acyl-carrier-protein] dehydratase: fabZ.
Octanoyl-[acp] + Malonyl-[acyl-carrier protein] => 3-Oxodecanoyl-[acp]. Octanoyl-[acp] + Malonyl-[acyl-carrier protein] <=> 3-Oxodecanoyl-[acp] + CO2 + Acyl-carrier protein (R04960, EC 2.3.1.179). Catalysed by 3-oxoacyl-[acyl-carrier-protein] synthase II: fabB.
3-Oxodecanoyl-[acp] => (3R)-3-Hydroxydecanoyl-[acyl-carrier protein]. (3R)-3-Hydroxydecanoyl-[acyl-carrier protein] + NADP+ <=> 3-Oxodecanoyl-[acp] + NADPH (R04534, EC 1.1.1.100). Catalysed by 3-oxoacyl-[acyl-carrier protein] reductase: fabG.
(3R)-3-Hydroxydecanoyl-[acyl-carrier protein] => trans-Dec-2-enoyl-[acp]. (3R)-3-Hydroxydecanoyl-[acyl-carrier protein] <=> trans-Dec-2-enoyl-[acp] + H2O (R04535, EC 4.2.1.59). Catalysed by 3-hydroxyacyl-[acyl-carrier-protein] dehydratase: fabZ.
Decanoyl-[acp] + Malonyl-[acyl-carrier protein] => 3-Oxododecanoyl-[acp]. Decanoyl-[acp] + Malonyl-[acyl-carrier protein] <=> 3-Oxododecanoyl-[acp] + CO2 + Acyl-carrier protein (R04963, EC 2.3.1.179). Catalysed by 3-oxoacyl-[acyl-carrier-protein] synthase II: fabB.
3-Oxododecanoyl-[acp] => (3R)-3-Hydroxydodecanoyl-[acyl-carrier protein]. (3R)-3-Hydroxydodecanoyl-[acyl-carrier protein] + NADP+ <=> 3-Oxododecanoyl-[acp] + NADPH + H+ (R04964, EC 1.1.1.100). Catalysed by 3-oxoacyl-[acyl-carrier protein] reductase: fabG.
(3R)-3-Hydroxydodecanoyl-[acyl-carrier protein] => trans-Dodec-2-enoyl-[acp]. (3R)-3-Hydroxydodecanoyl-[acyl-carrier protein] <=> trans-Dodec-2-enoyl-[acp] + H2O (R04965, EC 4.2.1.59). Catalysed by 3-hydroxyacyl-[acyl-carrier-protein] dehydratase: fabZ.
Dodecanoyl-[acyl-carrier protein] + Malonyl-[acyl-carrier protein] => 3-Oxotetradecanoyl-[acp]. Dodecanoyl-[acyl-carrier protein] + Malonyl-[acyl-carrier protein] <=> 3-Oxotetradecanoyl-[acp] + CO2 + Acyl-carrier protein (R04726, EC 2.3.1.179). Catalysed by 3-oxoacyl-[acyl-carrier-protein] synthase II: fabB.
3-Oxotetradecanoyl-[acp] => (3R)-3-Hydroxytetradecanoyl-[acyl-carrier protein]. (3R)-3-Hydroxytetradecanoyl-[acyl-carrier protein] + NADP+ <=> 3-Oxotetradecanoyl-[acp] + NADPH + H+ (R04566, EC 1.1.1.100). Catalysed by 3-oxoacyl-[acyl-carrier protein] reductase: fabG.
(3R)-3-Hydroxytetradecanoyl-[acyl-carrier protein] => trans-Tetradec-2-enoyl-[acp]. (3R)-3-Hydroxytetradecanoyl-[acyl-carrier protein] <=> trans-Tetradec-2-enoyl-[acp] + H2O (R04568, EC 4.2.1.59). Catalysed by 3-hydroxyacyl-[acyl-carrier-protein] dehydratase: fabZ.
Tetradecanoyl-[acp] + Malonyl-[acyl-carrier protein] => 3-Oxohexadecanoyl-[acp]. Tetradecanoyl-[acp] + Malonyl-[acyl-carrier protein] <=> 3-Oxohexadecanoyl-[acp] + CO2 + Acyl-carrier protein (R04968, EC 2.3.1.179). Catalysed by 3-oxoacyl-[acyl-carrier-protein] synthase II: fabB.
3-Oxohexadecanoyl-[acp] => (3R)-3-Hydroxypalmitoyl-[acyl-carrier protein]. (3R)-3-Hydroxypalmitoyl-[acyl-carrier protein] + NADP+ <=> 3-Oxohexadecanoyl-[acp] + NADPH + H+ (R04543, EC 1.1.1.100). Catalysed by 3-oxoacyl-[acyl-carrier protein] reductase: fabG.
(3R)-3-Hydroxypalmitoyl-[acyl-carrier protein] => trans-Hexadec-2-enoyl-[acp]. (3R)-3-Hydroxypalmitoyl-[acyl-carrier protein] <=> trans-Hexadec-2-enoyl-[acp] + H2O (R04544, EC 4.2.1.59). Catalysed by 3-hydroxyacyl-[acyl-carrier-protein] dehydratase: fabZ.
3-Oxohexanoyl-CoA <=> Butanoyl-CoA + Acetyl-CoA. Acetyl-CoA + Butanoyl-CoA <=> CoA + 3-Oxohexanoyl-CoA (R01177, EC 2.3.1.9). Catalysed by acetyl-CoA C-acetyltransferase: fadA (NHP21005_11160).
Acetoacetyl-CoA <=> Acetyl-CoA. 2 Acetyl-CoA <=> CoA + Acetoacetyl-CoA (R00238, EC 2.3.1.9). Catalysed by acetyl-CoA C-acetyltransferase: fadA.
Hexadecanoyl-[acp] => 3-Oxostearoyl-[acp]. Hexadecanoyl-[acp] + Malonyl-[acyl-carrier protein] <=> 3-Oxostearoyl-[acp] + Acyl-carrier protein + CO2 (R07762, EC 2.3.1.179). Catalysed by 3-oxoacyl-[acyl-carrier-protein] synthase II: fabB.
3-Oxostearoyl-[acp] => (3R)-3-Hydroxyoctadecanoyl-[acyl-carrier protein]. 3-Oxostearoyl-[acp] + NADPH + H+ <=> (3R)-3-Hydroxyoctadecanoyl-[acyl-carrier protein] + NADP+ (R07763, EC 1.1.1.100). Catalysed by 3-oxoacyl-[acyl-carrier protein] reductase: fabG.
(3R)-3-Hydroxyoctadecanoyl-[acyl-carrier protein] => (2E)-Octadecenoyl-[acp]. (3R)-3-Hydroxyoctadecanoyl-[acyl-carrier protein] <=> (2E)-Octadecenoyl-[acp] + H2O (R07764, EC 2.3.1.-, 4.2.1.-). Catalysed by 3-hydroxyacyl-[acyl-carrier-protein] dehydratase: fabZ.
